Lysine metabolism in Escherichia coli KTE198
Subsystem of AGORA2 Escherichia coli KTE198, a genome-scale metabolic model of Escherichia coli KTE198, version 2.01. It holds 21 reactions and 22 genes.

1. Lysine biosynthesis AAA pathway 2/AcetylCoA to Lysine
   N2-Acetyl-L-aminoadipyl-delta-phosphate + Nicotinamide adenine dinucleotide phosphate - reduced -> N2-Acetyl-L-aminoadipate semialdehyde + Nicotinamide adenine dinucleotide phosphate + hydrogenphosphate  (cytosol)
   Genes: WP_000799956.1 or A157_RS16625
   MetaNetX MNXR22677

2. N2-(D-1-carboxylethyl)-L-lysine:NADP+ oxidoreductase (L-lysine-forming)
   Water + Lysopine + Nicotinamide adenine dinucleotide phosphate <-> proton + L-lysine + Nicotinamide adenine dinucleotide phosphate - reduced + Pyruvate  (cytosol)
   Genes: A157_RS09225 or WP_001295331.1

3. Lysine 2,3-aminomutase (EC 5.4.3.2)
   L-lysine <-> (3S)-3,6-Diaminohexanoate  (cytosol)
   Genes: A157_RS12470
   MetaNetX MNXR3345

4. lysine decarboxylase, EC 4.1.1.18
   proton + L-lysine -> 1,5-Diaminopentane + Carbon dioxide  (cytosol)
   Genes: (WP_000978651.1 or WP_001295380.1) or A157_RS12680 or A157_RS10215
   MetaNetX MNXR3346

5. Cadaverine aminotranferase
   1,5-Diaminopentane + 2-Oxoglutarate -> L-glutamate + Water + proton + Piperideine  (cytosol)

6. 5-aminopentanoate:2-oxoglutarate aminotransferase, EC 2.6.1.48
   5-Aminopentanoate + 2-Oxoglutarate <-> L-glutamate + 5-Oxopentanoate  (cytosol)
   MetaNetX MNXR30727

7. succinyldiaminopimelate transaminase, EC 2.6.1.17
   2-Oxoglutarate + N-Succinyl-LL-2,6-diaminoheptanedioate <-> L-glutamate + N-Succinyl-2-L-amino-6-oxoheptanedioate  (cytosol)
   Genes: 1181744.3.4456_8.peg
   MetaNetX MNXR32377

8. glutarate-semialdehyde:NAD+ oxidoreductase, EC 1.2.1.20
   Water + Nicotinamide adenine dinucleotide + 5-Oxopentanoate <-> Glutarate + 2 proton + Nicotinamide adenine dinucleotide - reduced  (cytosol)
   MetaNetX MNXR4009

9. glutaryl-CoA synthetase, EC 6.2.1.6
   ATP + Coenzyme A + Glutarate -> ADP + glutaryl-CoA(5-) + hydrogenphosphate  (cytosol)

10. Piperideine dehydrogenase, EC 1.5.1
   2 Water + Nicotinamide adenine dinucleotide + Piperideine -> 5-Aminopentanoate + proton + Nicotinamide adenine dinucleotide - reduced  (cytosol)

11. Lysine racemase
   L-lysine <-> D-lysine  (cytosol)
   Genes: A157_RS14505 or A157_RS22365

12. D-2,6-Diaminohexanoic acid 5,6-aminomutase
   D-lysine <-> 2,5-Diaminohexanoate  (cytosol)
   Genes: WP_000045305.1

13. 4-hydroxy-tetrahydrodipicolinate synthase
   L-Aspartate 4-semialdehyde + Pyruvate <-> 4-hydroxy-tetrahydrodipicolinate + Water + proton  (cytosol)
   Genes: 1181744.3.3414.peg

14. 4-hydroxy-tetrahydrodipicolinate reductase
   4-hydroxy-tetrahydrodipicolinate + proton + Nicotinamide adenine dinucleotide - reduced <-> Water + Nicotinamide adenine dinucleotide + 2,3,4,5-Tetrahydrodipicolinate  (cytosol)
   Genes: 1181744.3.504.peg

15. tetrahydrodipicolinate succinylase, EC 2.3.1.117
   Water + Succinyl-CoA + 2,3,4,5-Tetrahydrodipicolinate -> Coenzyme A + N-Succinyl-2-L-amino-6-oxoheptanedioate  (cytosol)
   Genes: 1181744.3.666.peg
   MetaNetX MNXR5036

16. N-acetyl-L,L-diaminopimelate deacetylase, EC 3.5.1.47
   Water + N6-Acetyl-LL-2,6-diaminoheptanedioate <-> LL-2,6-Diaminoheptanedioate + Acetate  (cytosol)
   Genes: 1181744.3.4952_17.peg
   MetaNetX MNXR6536

17. diaminopimelate epimerase, EC 5.1.1.7
   LL-2,6-Diaminoheptanedioate <-> meso-2,6-Diaminoheptanedioate  (cytosol)
   Genes: WP_001160654.1 or A157_RS14680
   MetaNetX MNXR1432

18. diaminopimelate decarboxylase, EC 4.1.1.20
   meso-2,6-Diaminoheptanedioate + proton -> Carbon dioxide + L-lysine  (cytosol)
   Genes: 1181744.3.3102_21.peg
   MetaNetX MNXR1430

19. HMR 6975, EC 2.1.1.43
   S-Adenosyl-L-methionine + Peptidyl-L-lysine -> Protein N6-Methyl-L-Lysine + S-Adenosyl-L-homocysteine  (cytosol)
   Genes: A157_RS22910
   Rhea 51739; KEGG R03875

20. S-Adenosyl-L-Methionine:Cytochrome-C-L-Lysine N6-Methyltransferase, EC 2.1.1.43
   Protein N6-Methyl-L-Lysine + S-Adenosyl-L-methionine -> Protein N6,N6-dimethyl-L-lysine + S-Adenosyl-L-homocysteine  (cytosol)
   Genes: A157_RS22910
   Rhea 54199; KEGG R04866

21. succinyl-diaminopimelate desuccinylase, EC 3.5.1.18
   Water + N-Succinyl-LL-2,6-diaminoheptanedioate -> LL-2,6-Diaminoheptanedioate + Succinate  (cytosol)
   Genes: 1181744.3.3407.peg
   MetaNetX MNXR4792

Genes: 1181744.3.504.peg, 1181744.3.3414.peg, WP_000799956.1, A157_RS16625, A157_RS09225, WP_001295331.1, WP_000045305.1, 1181744.3.4952_17.peg, 1181744.3.3102_21.peg, WP_001160654.1, A157_RS14680, A157_RS22910, A157_RS12470, WP_000978651.1, WP_001295380.1, A157_RS12680, A157_RS10215, A157_RS14505, A157_RS22365, 1181744.3.3407.peg, 1181744.3.4456_8.peg, 1181744.3.666.peg